Histidine metabolism in an organism or community that the file does not name
Subsystem of SRR9275315.asm1 (Gibbons-Lab/2021_microbiome_course_data), a genome-scale metabolic model of an organism or community that the file does not name. It holds 18 reactions and 18 genes.
The model file names no subsystems; reactions are grouped by the subsystem or pathway that their identifiers have in BiGG, VMH, KEGG or MetaCyc, so a group may be only a fragment of its pathway.

1. N-Formyl-L-glutamate amidohydrolase, EC 3.5.1.68
   N-Formyl-L-glutamate + H2O -> Formate + L-Glutamate + H+  (cytosol)

2. Histidinol-phosphate transaminase, EC 2.6.1.9
   L-Glutamate + 3-(Imidazol-4-yl)-2-oxopropyl phosphate -> 2-Oxoglutarate + L-Histidinol phosphate  (cytosol)
   Genes: k141_223_42 or k141_336_23 or k141_65_4 or k141_78_17

3. Histidinol-phosphatase, EC 3.1.3.15
   H2O + L-Histidinol phosphate -> L-Histidinol + Phosphate  (cytosol)
   Genes: k141_31_166 or k141_65_3

4. Histidinol dehydrogenase, cytosol, EC 1.1.1.23
   H2O + L-Histidinol + 2 NAD+ -> 3 H+ + L-Histidine + 2 NADH  (cytosol)
   Genes: k141_65_5

5. Histidase r, EC 4.3.1.3
   L-Histidine -> Ammonium + Urocanate  (cytosol)
   Genes: k141_104_15

6. Urocanase, EC 4.2.1.49
   H2O + Urocanate -> 4-Imidazolone-5-propanoate  (cytosol)
   Genes: k141_104_19

7. Imidazolonepropionase, EC 3.5.2.7
   4-Imidazolone-5-propanoate + H2O -> N-Formimidoyl-L-glutamate  (cytosol)
   Genes: k141_104_17

8. Formimidoyltransferase cyclodeaminase, EC 2.1.2.5, 4.3.1.4
   N-Formimidoyl-L-glutamate + 5,6,7,8-Tetrahydrofolate -> 5-Formiminotetrahydrofolate + L-Glutamate  (cytosol)
   Genes: k141_104_18

9. Histidinol dehydrogenase, EC 1.1.1.23
   H2O + L-Histidinol + 2 NAD+ -> 3 H+ + L-Histidine + 2 NADH  (cytosol)
   Genes: k141_65_5

10. Histidinol dehydrogenase step (Histidinal forming)
   L-Histidinol + NAD+ <-> H+ + L-histidinal + NADH  (cytosol)
   Genes: k141_65_5

11. Histidinol dehydrogenase (histidine forming)
   H2O + L-histidinal + NAD+ -> 2 H+ + L-Histidine + NADH  (cytosol)
   Genes: k141_65_5

12. Phosphoribosylpyrophosphate synthetase, EC 2.7.6.1
   ATP + Alpha-D-Ribose 5-phosphate <-> AMP + H+ + 5-Phospho-alpha-D-ribose 1-diphosphate  (cytosol)
   Genes: k141_30_1

13. ATP phosphoribosyltransferase, EC 2.4.2.17
   ATP + 5-Phospho-alpha-D-ribose 1-diphosphate -> Diphosphate + 1-(5-Phosphoribosyl)-ATP  (cytosol)
   Genes: k141_65_6

14. Phosphoribosyl-ATP pyrophosphatase, EC 3.6.1.31
   H2O + 1-(5-Phosphoribosyl)-ATP -> H+ + Diphosphate + 1-(5-Phosphoribosyl)-AMP  (cytosol)
   Genes: k141_265_32 or k141_278_313 or k141_65_5

15. Phosphoribosyl-AMP cyclohydrolase, EC 3.5.4.19
   H2O + 1-(5-Phosphoribosyl)-AMP -> 1-(5-Phosphoribosyl)-5-[(5-phosphoribosylamino)methylideneamino]imidazole-4-carboxamide  (cytosol)
   Genes: k141_278_313 or k141_65_5

16. 1-(5-phosphoribosyl)-5-[(5-phosphoribosylamino)methylideneamino)imidazole-4-carboxamide isomerase, EC 5.3.1.16
   1-(5-Phosphoribosyl)-5-[(5-phosphoribosylamino)methylideneamino]imidazole-4-carboxamide <-> 5-[(5-phospho-1-deoxyribulos-1-ylamino)methylideneamino]-1-(5-phosphoribosyl)imidazole-4-carboxamide  (cytosol)
   Genes: k141_278_311

17. Imidazole-glycerol-3-phosphate synthase, EC 2.4.2.-, 4.1.3.-
   L-Glutamine + 5-[(5-phospho-1-deoxyribulos-1-ylamino)methylideneamino]-1-(5-phosphoribosyl)imidazole-4-carboxamide -> 5-Amino-1-(5-Phospho-D-ribosyl)imidazole-4-carboxamide + D-erythro-1-(Imidazol-4-yl)glycerol 3-phosphate + L-Glutamate + H+  (cytosol)
   Genes: k141_278_310 or k141_278_312 or (k141_278_310 and k141_278_312)

18. Imidazoleglycerol-phosphate dehydratase, EC 4.2.1.19
   D-erythro-1-(Imidazol-4-yl)glycerol 3-phosphate -> H2O + 3-(Imidazol-4-yl)-2-oxopropyl phosphate  (cytosol)
   Genes: k141_65_3